Tryptophan metabolism in Escherichia coli KTE185
Subsystem of AGORA2 Escherichia coli KTE185, a genome-scale metabolic model of Escherichia coli KTE185, version 2.01. It holds 18 reactions and 29 genes.

1. 5-Hydroxy-L-Tryptophan Decarboxy-Lyase (5HLTDL), EC 4.1.1.28
   5-hydroxy-L-tryptophan + H+ => CO2 + Serotonin  (cytosol)
   Genes: A13G_RS01725 or WP_001005586.1
   MetaNetX MNXR95078

2. 5-Hydroxykynurenamine Decarboxy-Lyase (5HXKYNDCL), EC 4.1.1.28
   5-hydroxykynurenine + H+ => 5-Hydroxykynurenamine + CO2  (cytosol)
   Genes: WP_001005586.1 or A13G_RS01725
   MetaNetX MNXR279

3. Acetyl Coenzyme A C-Acetyltransferase (ACACT1r), EC 2.3.1.9
   2 Acetyl-CoA <=> Acetoacetyl-CoA + CoA  (cytosol)
   Genes: (A13G_RS00085 or WP_000438746.1 or A13G_RS10590 or WP_001683095.1 or A13G_RS11160) or (A13G_RS00085 or WP_000656017.1 or WP_001683068.1 or A13G_RS07725 or A13G_RS10590 or A13G_RS11160)
   Rhea 21039; KEGG R00238; MetaNetX MNXR95194

4. anthranilate synthase (ANS), EC 4.1.3.27
   chorismate + L-glutamine => anthranilate + L-glutamate + H+ + Pyruvate  (cytosol)
   Genes: 1181731.3.1793_2_5.peg or 1181731.3.1794_1.peg or 1181731.3.2424_1.peg
   MetaNetX MNXR32743

5. anthranilate phosphoribosyltransferase (ANPRT), EC 2.4.2.18
   anthranilate + 5-Phospho-alpha-D-ribose 1-diphosphate => Diphosphate + N-(5-Phospho-D-ribosyl)anthranilate  (cytosol)
   Genes: 1181731.3.1793_2_5.peg
   MetaNetX MNXR68365

6. phosphoribosylanthranilate isomerase (PRAI), EC 5.3.1.24
   N-(5-Phospho-D-ribosyl)anthranilate <=> 1-(2-Carboxyphenylamino)-1-deoxy-D-ribulose 5-phosphate  (cytosol)
   Genes: 1181731.3.1792_9_6.peg
   MetaNetX MNXR4422

7. indole-3-glycerol-phosphate synthase (IGPS), EC 4.1.1.48
   1-(2-Carboxyphenylamino)-1-deoxy-D-ribulose 5-phosphate + H+ => C-(3-Indolyl)-glycerol 3-phosphate + CO2 + H2O  (cytosol)
   Genes: 1181731.3.1792_9_6.peg
   MetaNetX MNXR3091

8. tryptophan synthase (indoleglycerol phosphate) (TRPS1), EC 4.2.1.20
   C-(3-Indolyl)-glycerol 3-phosphate + L-serine => Glyceraldehyde 3-phosphate + H2O + L-tryptophan  (cytosol)
   Genes: 1181731.3.1790_10.peg or 1181731.3.1791_11.peg
   MetaNetX MNXR7565

9. (1S,2R)-1-C-(indol-3-yl)glycerol 3-phosphate (TRPS3r), EC 4.2.1.20
   C-(3-Indolyl)-glycerol 3-phosphate <=> Glyceraldehyde 3-phosphate + Indole  (cytosol)
   Genes: (A13G_RS15430 and A13G_RS15425) or A13G_RS20365
   MetaNetX MNXR9546

10. tryptophan synthase (indole) (TRPS2), EC 4.2.1.122, 4.2.1.20
   Indole + L-serine => H2O + L-tryptophan  (cytosol)
   Genes: (A13G_RS15430 and A13G_RS15425) or A13G_RS20365

11. L-Tryptophan Decarboxy-Lyase (LTDCL), EC 4.1.1.28
   H+ + L-tryptophan => CO2 + Tryptamine  (cytosol)
   Genes: WP_001005586.1 or A13G_RS01725
   Rhea 30342; KEGG R00685; MetaNetX MNXR101250

12. Tryptophan 2-monooxygenase (L_TRPCOO), EC 1.13.12.3
   O2 + L-tryptophan => CO2 + H2O + Indole-3-acetamide  (cytosol)
   MetaNetX MNXR7538

13. Tryptophanase (L-tryptophan) irreversible (TRPAS2i)
   H2O + L-tryptophan => Indole + Ammonium + Pyruvate  (cytosol)

14. anthranilate synthase 2 (ANS2), EC 4.1.3.27
   chorismate + Ammonium => anthranilate + H2O + H+ + Pyruvate  (cytosol)
   Genes: (A13G_RS15415 and A13G_RS15410) or (WP_001682633.1 or A13G_RS20470)
   MetaNetX MNXR81688

15. 5-(2-Formylethyl)-4,6-dihydroxypicolinate: NADP+ Oxidoreductase (FEDHPNTOR)
   5-(beta-Formylethyl)-4,6-dihydroxypicolinate + H2O + NADP+ <=> 5-(beta-Carboxyethyl)-4,6-dihydroxypicolinate + 2 H+ + NADPH  (cytosol)
   Genes: WP_000799956.1 or A13G_RS04285 or WP_001289178.1

16. 5-(2-Formylethyl)-4,6-dihydroxypicolinate: NAD+ Oxidoreductase (FEDHPOR)
   5-(beta-Formylethyl)-4,6-dihydroxypicolinate + H2O + NAD+ <=> 5-(beta-Carboxyethyl)-4,6-dihydroxypicolinate + 2 H+ + NADH  (cytosol)
   Genes: A13G_RS04285 or WP_000799956.1 or WP_001289178.1

17. Catalase (HMR_4227), EC 1.11.1.6
   2 3-hydroxyanthranilate + 4 O2 => Cinnavalininate + 2 Hydrogen peroxide + 4 H+ + 2 superoxide  (cytosol)
   Genes: A13G_RS13635 or A13G_RS01660
   KEGG R02670

18. Picolinic Acid Decarboxylase (PCLAD), EC 4.1.1.45
   cis,cis-2-amino-3-(3-oxoprop-1-enyl)but-2-enedioate + H+ => 2-aminomuconate 6-semialdehyde(1-) + CO2  (cytosol)
   Genes: WP_001329974.1
   Rhea 16560; KEGG R04323; MetaNetX MNXR102410

Genes: A13G_RS01725, WP_001005586.1, A13G_RS00085, WP_000438746.1, A13G_RS10590, WP_001683095.1, A13G_RS11160, WP_000656017.1, WP_001683068.1, A13G_RS07725, 1181731.3.1793_2_5.peg, 1181731.3.1794_1.peg, 1181731.3.2424_1.peg, A13G_RS15415, A13G_RS15410, WP_001682633.1, A13G_RS20470, WP_000799956.1, A13G_RS04285, WP_001289178.1, A13G_RS13635, A13G_RS01660, 1181731.3.1792_9_6.peg, WP_001329974.1, 1181731.3.1790_10.peg, 1181731.3.1791_11.peg, A13G_RS15430, A13G_RS15425, A13G_RS20365